Path2Models BMID000000140390: Pantothenate and CoA biosynthesis
Organism: Lactobacillus kefiranofaciens (strain ZW3)
12 reactions and 12 genes.
The model assigns no subsystems; reactions are grouped by the KEGG pathway of their KEGG reaction, so a group may be only a fragment of its pathway. Arrows are two-way because the pipeline did not curate directions.

1. L-Valine:2-oxoglutarate aminotransferase, EC 2.6.1.42, 2.6.1.6
   3-methyl-2-oxobutanoate + L-glutamate <=> L-valine zwitterion + 2-oxoglutarate  (intracellular)
   Genes: WANG_0372 or MetaCyc_GHZJ_405_MONOMER

2. ATP:dephospho-CoA 3'-phosphotransferase, EC 2.7.1.24
   H(+) + CoA + ADP <=> ATP + 3'-dephospho-CoA(2-)  (intracellular)
   Genes: WANG_0242 or MetaCyc_GHZJ_274_MONOMER

3. ATP:pantetheine-4'-phosphate adenylyltransferase, EC 2.7.7.3
   H(+) + ATP + D-pantetheine 4'-phosphate <=> diphosphate(3-) + 3'-dephospho-CoA(2-)  (intracellular)
   Genes: WANG_0813 or MetaCyc_GHZJ_847_MONOMER

4. Dephospho-CoA nucleotidohydrolase, EC 3.6.1.9
   H2O + 3'-dephospho-CoA(2-) <=> 2 H(+) + AMP + D-pantetheine 4'-phosphate  (intracellular)
   Genes: WANG_0813

5. ATP:pantothenate 4'-phosphotransferase, EC 2.7.1.33, 2.7.1.34
   H(+) + D-pantetheine 4'-phosphate + ADP <=> pantetheine + ATP  (intracellular)
   Genes: WANG_1242

6. N-[(R)-4'-Phosphopantothenoyl]-L-cysteine carboxy-lyase, EC 4.1.1.36
   H(+) + N-[(R)-4-phosphonatopantothenoyl]-L-cysteinate <=> CO(2) + D-pantetheine 4'-phosphate  (intracellular)
   Genes: WANG_0727 or MetaCyc_GHZJ_760_MONOMER

7. [Acyl-carrier-protein] 4'-pantetheine-phosphohydrolase, EC 3.1.4.14
   H2O + holo-[acyl-carrier protein] <=> apo-[acyl-carrier protein] + D-pantetheine 4'-phosphate  (intracellular)

8. CoA:apo-[acyl-carrier-protein] pantetheinephosphotransferase, EC 2.7.8.-, 2.7.8.7
   CoA + apo-[acyl-carrier protein] <=> adenosine 3',5'-bisphosphate + holo-[acyl-carrier protein]  (intracellular)
   Genes: WANG_1881 or MetaCyc_GHZJ_1939_MONOMER

9. (R)-4'-Phosphopantothenate:L-cysteine ligase, EC 6.3.2.5
   H(+) + diphosphate(3-) + AMP + N-[(R)-4-phosphonatopantothenoyl]-L-cysteinate <=> ATP + (R)-4'-phosphopantothenate + L-cysteine zwitterion  (intracellular)
   Genes: WANG_0727

10. (R)-4'-Phosphopantothenate:L-cysteine ligase, EC 6.3.2.5
   (R)-4'-phosphopantothenate + L-cysteine zwitterion + CTP(3-) <=> H(+) + diphosphate(3-) + CMP + N-[(R)-4-phosphonatopantothenoyl]-L-cysteinate  (intracellular)
   Genes: WANG_0727 or MetaCyc_GHZJ_760_MONOMER

11. ATP:pantothenate 4'-phosphotransferase, EC 2.7.1.33
   H(+) + N-[(R)-4-phosphonatopantothenoyl]-L-cysteinate + ADP <=> ATP + N-[(R)-pantothenoyl]-L-cysteinate  (intracellular)
   Genes: WANG_1242

12. ATP:pantothenate 4'-phosphotransferase, EC 2.7.1.33
   H(+) + (R)-4'-phosphopantothenate + ADP <=> ATP + (R)-pantothenate  (intracellular)
   Genes: WANG_1242 or MetaCyc_GHZJ_1288_MONOMER